One subsystem of Lactobacillus reuteri JCM 1112 (Tjmoutinho/Lactobacillus), a genome-scale metabolic model of Limosilactobacillus reuteri subsp. reuteri JCM 1112 = DSM 20016: 4 reactions and 3 genes.
The model file names no subsystems; reactions are grouped by the subsystem or pathway that their identifiers have in BiGG, VMH, KEGG or MetaCyc, so a group may be only a fragment of its pathway.

- H2O + H+ + Cyromazine <=> NH3 + N-Cyclopropylammeline in the cytosol. rxn04779 (EC 3.5.4.-), encoded by 557433_._4_._peg_._664.
- H2O + H+ + N-Cyclopropylammeline <=> NH3 + N-Cyclopropylammelide in the cytosol. rxn04780 (EC 3.5.4.-), encoded by 557433_._4_._peg_._664.
- H2O + H+ + N-Cyclopropylammelide <=> Cyanuric acid + Cyclopropylamine in the cytosol. rxn04781 (EC 3.5.4.-), encoded by 557433_._4_._peg_._664.
- H2O + Biuret <=> NH3 + Allophanate in the cytosol. biuret amidohydrolase (EC 3.5.1.84), encoded by 557433_._4_._peg_._1273 or 557433_._4_._peg_._650.

Genes: 557433_._4_._peg_._664, 557433_._4_._peg_._1273, 557433_._4_._peg_._650

Subsystem: Atrazine degradation